Reactions with no subsystem in an organism or community that the file does not name (part 9 of 10)
Subsystem of allWorkspace (diCenzo-Lab/011_2023_Soybean_FBA), a genome-scale metabolic model of an organism or community that the file does not name. It holds 1365 reactions and 5133 genes.

1098. Root R RXN-9634 p (Root_MNXR122912_p)
   Root_R-3-hydroxystearoyl-ACPs → Root_Octadec-2-enoyl-ACPs + Root_WATER  (compartment p)

1099. Root R RXN0-5114 p (Root_MNXR103260_p)
   Root_3-P-SERINE + Root_WATER → Root_Pi + Root_SER  (compartment p)
   Genes: Root_GN7V-61152 or Root_GN7V-64505

1100. Root R RXN0-2382 p (Root_MNXR146597_p)
   Root_INDOLE + Root_SER → Root_TRP + Root_WATER  (compartment p)
   Genes: Root_GN7V-56753 or Root_GN7V-56577 or Root_GN7V-63395 or Root_GN7V-49636 or Root_GN7V-59000 or Root_GN7V-53307 or Root_GN7V-43081 or Root_GN7V-50066

1101. Root R RXN1F-20 p (Root_MNXR145693_p)
   Root_ATP + Root_Mg+2 + Root PROTOPORPHYRIN IX + Root_WATER → Root_ADP + Root_Mg-PROTOPORPHYRIN + 3 Root_PROTON + Root_Pi  (compartment p)
   Genes: Root_GN7V-42998 or Root_GN7V-47184 or Root_GN7V-47678 or Root_GN7V-50214 or Root_GN7V-51355 or Root_GN7V-53438 or Root_GN7V-56962 or Root_GN7V-58834 or Root_GN7V-59948 or Root_GN7V-63381 or Root_GN7V-64120

1102. Root R GLUTAMATE-SYNTHASE-FERREDOXIN-RXN p (Root_MNXR100245_p)
   Root_2-KETOGLUTARATE + Root_GLN + 2 Root_PROTON + 2 Root_Reduced-ferredoxins → 2 Root_GLT + 2 Root_Oxidized-ferredoxins  (compartment p)
   Genes: Root_GN7V-61857 or Root_GN7V-43205

1103. Root R GLUTCYSLIG-RXN p (Root_MNXR100074_p)
   Root_ATP + Root_CYS + Root_GLT → Root_ADP + Root_L-GAMMA-GLUTAMYLCYSTEINE + Root_PROTON + Root_Pi  (compartment p)
   Genes: Root_GN7V-42793 or Root_GN7V-51445 or Root_GN7V-54360 or Root_GN7V-59722

1104. Root R GLYOXYLATE-REDUCTASE-NADP+-RXN p (Root_MNXR100332_p)
   Root_GLYOX + Root_NADPH + Root_PROTON → Root_GLYCOLLATE + Root_NADP  (compartment p)
   Genes: Root_GN7V-64068 or Root_GN7V-56462 or Root_GN7V-64381 or Root_GN7V-60593 or Root_GN7V-42099 or Root_GN7V-41339 or Root_GN7V-60785 or Root_GN7V-45870

1105. Root R RXN-5682 p (Root_MNXR106659_p)
   Root_CPD-659 + Root_NADP → Root_CARBON-DIOXIDE + Root_NADPH + Root_TYR  (compartment p)
   Genes: Root_GN7V-41946 or Root_GN7V-42156 or Root_GN7V-45388 or Root_GN7V-45390 or Root_GN7V-46738 or Root_GN7V-54515 or Root_GN7V-55832 or Root_GN7V-56715

1106. Root R GLUTRNAREDUCT-RXN p (Root_MNXR115933_p)
   Root_Charged-GLT-tRNAs + Root_NADPH → Root_GLT-tRNAs + Root_GLUTAMATE-1-SEMIALDEHYDE + Root_NADP  (compartment p)
   Genes: Root_GN7V-40534 or Root_GN7V-45079 or Root_GN7V-55107 or Root_GN7V-58039 or Root_GN7V-59690 or Root_GN7V-60520

1107. Root R GSAAMINOTRANS-RXN p (Root_MNXR99850_p)
   Root_GLUTAMATE-1-SEMIALDEHYDE → Root_5-AMINO-LEVULINATE  (compartment p)
   Genes: Root_GN7V-44257 or Root_GN7V-46893 or Root_GN7V-51824

1108. Root R PORPHOBILSYNTH-RXN p (Root_MNXR103095_p)
   2 Root_5-AMINO-LEVULINATE → Root_PORPHOBILINOGEN + Root_PROTON + 2 Root_WATER  (compartment p)
   Genes: Root_GN7V-53430 or Root_GN7V-59580

1109. Root R IGPSYN-RXN p (Root_MNXR145290_p)
   Root_CARBOXYPHENYLAMINO-DEOXYRIBULOSE-P + Root_PROTON → Root_CARBON-DIOXIDE + Root_INDOLE-3-GLYCEROL-P + Root_WATER  (compartment p)
   Genes: Root_GN7V-47453 or Root_GN7V-63150

1110. Root R SPONTPRO-RXN p (Root_MNXR153703_p)
   Root L-DELTA1-PYRROLINE 5-CARBOXYLATE + Root_PROTON + Root_WATER ⇌ Root L-GLUTAMATE GAMMA-SEMIALDEHYDE  (compartment p)

1111. Root R THRESYN-RXN p (Root_MNXR104846_p)
   Root_O-PHOSPHO-L-HOMOSERINE + Root_WATER → Root_Pi + Root_THR  (compartment p)
   Genes: Root_GN7V-43320 or Root_GN7V-56345 or Root_GN7V-61626

1112. Root R RXN0-2381 p (Root_MNXR151536_p)
   Root_INDOLE-3-GLYCEROL-P → Root_GAP + Root_INDOLE  (compartment p)
   Genes: Root_GN7V-56753 or Root_GN7V-56577 or Root_GN7V-63395 or Root_GN7V-49636 or Root_GN7V-59000 or Root_GN7V-50066 or Root_GN7V-43081 or Root_GN7V-53307

1113. Root R 1TRANSKETO-RXN p (Root_MNXR152016_p)
   Root_D-SEDOHEPTULOSE-7-P + Root_GAP ⇌ Root_RIBOSE-5P + Root_XYLULOSE-5-PHOSPHATE  (compartment p)
   Genes: Root_GN7V-52131 or Root_GN7V-41794 or Root_GN7V-57735 or Root_GN7V-49313 or Root_GN7V-54496

1114. Root R 2TRANSKETO-RXN p (Root_MNXR146557_p)
   Root_ERYTHROSE-4P + Root_XYLULOSE-5-PHOSPHATE ⇌ Root_FRUCTOSE-6P + Root_GAP  (compartment p)

1115. Root R F16ALDOLASE-RXN p (Root_MNXR153520_p)
   Root_FRUCTOSE-16-DIPHOSPHATE ⇌ Root_DIHYDROXY-ACETONE-PHOSPHATE + Root_GAP  (compartment p)
   Genes: Root_GN7V-64230 or Root_GN7V-58287 or Root_GN7V-51992 or Root_GN7V-61737 or Root_GN7V-51502 or Root_GN7V-56214 or Root_GN7V-58257 or Root_GN7V-50120 or Root_GN7V-55582 or Root_GN7V-48939 or Root_GN7V-48629 or Root_GN7V-52776 or Root_GN7V-44396 or Root_GN7V-52823 or Root_GN7V-40724

1116. Root R TRANSALDOL-RXN p (Root_MNXR146503_p)
   Root_D-SEDOHEPTULOSE-7-P + Root_GAP ⇌ Root_ERYTHROSE-4P + Root_FRUCTOSE-6P  (compartment p)
   Genes: Root_GN7V-52131 or Root_GN7V-41794 or Root_GN7V-66137 or Root_GN7V-43275 or Root_GN7V-44281 or Root_GN7V-47685 or Root_GN7V-48576 or Root_GN7V-49673 or Root_GN7V-53793 or Root_GN7V-58562 or Root_GN7V-59280 or Root_GN7V-60743 or Root_GN7V-63550 or Root_GN7V-64056

1117. Root R 6PFRUCTPHOS-RXN p (Root_MNXR145952_p)
   Root_ATP + Root_FRUCTOSE-6P → Root_ADP + Root_FRUCTOSE-16-DIPHOSPHATE + Root_PROTON  (compartment p)
   Genes: Root_GN7V-65207 or Root_GN7V-65792 or Root_GN7V-66059 or Root_GN7V-66538 or Root_GN7V-66593 or Root_GN7V-66703 or Root_GN7V-42242 or Root_GN7V-44356 or Root_GN7V-45920 or Root_GN7V-46025 or Root_GN7V-46497 or Root_GN7V-46717 or Root_GN7V-47824 or Root_GN7V-48632 or Root_GN7V-50393 or Root_GN7V-52061 or Root_GN7V-52451 or Root_GN7V-52576 or Root_GN7V-52637 or Root_GN7V-55844 or Root_GN7V-56956 or Root_GN7V-58595 or Root_GN7V-62507

1118. Root R L-ASCORBATE-PEROXIDASE-RXN p (Root_L-ASCORBATE-PEROXIDASE-RXN_p)
   Root_ASCORBATE + Root_HYDROGEN-PEROXIDE + Root_PROTON → Root_L-DEHYDRO-ASCORBATE + 2 Root_WATER  (compartment p)
   Genes: Root_GN7V-59729 or Root_GN7V-41364

1119. Root R 1.8.5.1-RXN p (Root_MNXR138490_p)
   2 Root_GLUTATHIONE + Root_L-DEHYDRO-ASCORBATE → Root_ASCORBATE + Root_OXIDIZED-GLUTATHIONE + Root_PROTON  (compartment p)
   Genes: Root_GN7V-48942 or Root_GN7V-52337 or Root_GN7V-63623 or Root_GN7V-64803 or Root_GN7V-65178 or Root_GN7V-65483 or Root_GN7V-65850 or Root_GN7V-65899 or Root_GN7V-66048 or Root_GN7V-66098 or Root_GN7V-66117 or Root_GN7V-66372 or Root_GN7V-66404 or Root_GN7V-66953 or Root_GN7V-67173 or Root_GN7V-63573

1120. Root R RXN-3521 p (Root_MNXR139712_p)
   2 Root_ASCORBATE + Root_HYDROGEN-PEROXIDE + 2 Root_PROTON → 2 Root_CPD-318 + 2 Root_WATER  (compartment p)
   Genes: Root_GN7V-64993 or Root_GN7V-66229 or Root_GN7V-66646 or Root_GN7V-66899 or Root_GN7V-67004 or Root_GN7V-41364 or Root_GN7V-41889 or Root_GN7V-44035 or Root_GN7V-46867 or Root_GN7V-51371 or Root_GN7V-51428 or Root_GN7V-51969 or Root_GN7V-53242 or Root_GN7V-56637 or Root_GN7V-57833 or Root_GN7V-59729 or Root_GN7V-61834 or Root_GN7V-63811

1121. Root R RXN-3522 p (Root_RXN-3522_p)
   2 Root_CPD-318 + Root_NADPH → 2 Root_ASCORBATE + Root_NADP + Root_PROTON  (compartment p)
   Genes: Root_GN7V-44811 or Root_GN7V-50498

1122. Root R Linolenoyl-ACP-desaturase p (Root_Linolenoyl-ACP-desaturase_p)
   Root_Linoleoyl-ACPs + Root_OXYGEN-MOLECULE + 2 Root_PROTON + 2 Root_Reduced-ferredoxins → Root_Linolenoyl-ACPs + 2 Root_Oxidized-ferredoxins + 2 Root_WATER  (compartment p)

1123. Root R Linoleoyl-ACP-desaturase p (Root_Linoleoyl-ACP-desaturase_p)
   Root_OXYGEN-MOLECULE + Root_Oleoyl-ACPs + 2 Root_PROTON + 2 Root_Reduced-ferredoxins → Root_Linoleoyl-ACPs + 2 Root_Oxidized-ferredoxins + 2 Root_WATER  (compartment p)

1124. Root R OROTPDECARB-RXN p (Root_MNXR102190_p)
   Root_OROTIDINE-5-PHOSPHATE + Root_PROTON → Root_CARBON-DIOXIDE + Root_UMP  (compartment p)
   Genes: Root_GN7V-65730 or Root_GN7V-47880 or Root_GN7V-50831 or Root_GN7V-51377 or Root_GN7V-57705 or Root_GN7V-59686

1125. Root R UMPKI-RXN p (Root_UMPKI-RXN_p)
   Root_ATP + Root_UMP → Root_ADP + Root_UDP  (compartment p)
   Genes: Root_GN7V-54701 or Root_GN7V-57850

1126. Root R UDPKIN-RXN p (Root_MNXR101935_p)
   Root_ATP + Root_UDP → Root_ADP + Root_UTP  (compartment p)
   Genes: Root_GN7V-52215 or Root_GN7V-45814 or Root_GN7V-63860 or Root_GN7V-56959

1127. Root R CDPKIN-RXN p (Root_MNXR101936_p)
   Root_ATP + Root_CDP ⇌ Root_ADP + Root_CTP  (compartment p)
   Genes: Root_GN7V-52215 or Root_GN7V-45814 or Root_GN7V-63860 or Root_GN7V-56959

1128. Root R GDPKIN-RXN p (Root_MNXR96119_p)
   Root_ATP + Root_GDP ⇌ Root_ADP + Root_GTP  (compartment p)
   Genes: Root_GN7V-52215 or Root_GN7V-56959

1129. Root R ADENYLOSUCCINATE-SYNTHASE-RXN p (Root_MNXR95495_p)
   Root_GTP + Root_IMP + Root_L-ASPARTATE → Root_ADENYLOSUCC + Root_GDP + 2 Root_PROTON + Root_Pi  (compartment p)
   Genes: Root_GN7V-53115 or Root_GN7V-56821 or Root_GN7V-63355

1130. Root R PEPDEPHOS-RXN p (Root_MNXR103371_p)
   Root_ADP + Root_PHOSPHO-ENOL-PYRUVATE + Root_PROTON → Root_ATP + Root_PYRUVATE  (compartment p)
   Genes: Root_GN7V-61371 or Root_GN7V-45782 or Root_GN7V-57101 or Root_GN7V-60279 or Root_GN7V-62821 or Root_GN7V-56812 or Root_GN7V-44387 or Root_GN7V-55915 or Root_GN7V-61721 or Root_GN7V-49766 or Root_GN7V-59270 or Root_GN7V-43480 or Root_GN7V-49119 or Root_GN7V-61073 or Root_GN7V-53913 or Root_GN7V-48333 or Root_GN7V-42312 or Root_GN7V-60240 or Root_GN7V-54240 or Root_GN7V-53932 or Root_GN7V-44234 or Root_GN7V-47703 or Root_GN7V-59698 or Root_GN7V-47290 or Root_GN7V-62456 or Root_GN7V-41536 or Root_GN7V-53109 or Root_GN7V-52693 or Root_GN7V-46462 or Root_GN7V-66392 or Root_GN7V-66640

1131. Root R ACETYL-COA-CARBOXYLTRANSFER-RXN p (Root_MNXR95219_p)
   Root_ACETYL-COA + Root_ATP + Root_HCO3 → Root_ADP + Root_MALONYL-COA + Root_PROTON + Root_Pi  (compartment p)
   Genes: Root_GN7V-45360 or Root_GN7V-61331 or Root_GN7V-48703 or Root_GN7V-53174 or Root_GN7V-42384 or Root_GN7V-64177 or Root_GN7V-63156 or Root_GN7V-44892 or Root_GN7V-62788 or Root_GN7V-42756 or Root_GN7V-54808 or Root_GN7V-41209 or Root_GN7V-58839 or Root_GN7V-46696 or Root_GN7V-64824 or Root_GN7V-65108 or Root_GN7V-66203 or Root_GN7V-66686 or Root_GN7V-66858 or Root_GN7V-66982

1132. Root R PROLINE-MULTI p (Root_PROLINE-MULTI_p)
   Root_ATP + Root_GLT + Root_NADPH + Root_PROTON → Root_ADP + Root L-GLUTAMATE GAMMA-SEMIALDEHYDE + Root_NADP + Root_Pi  (compartment p)

1133. Root R PHOSGLYPHOS-RXN p (Root_MNXR102538_p)
   Root_ATP + Root_G3P ⇌ Root_ADP + Root_DPG  (compartment p)
   Genes: Root_GN7V-41144 or Root_GN7V-48188 or Root_GN7V-48876 or Root_GN7V-51855 or Root_GN7V-54103 or Root_GN7V-62886

1134. Root R PYRROLINECARBREDUCT-RXN-NADP p (Root_PYRROLINECARBREDUCT-RXN-NADP_p)
   Root L-DELTA1-PYRROLINE 5-CARBOXYLATE + Root_NADPH + 2 Root_PROTON → Root_NADP + Root_PRO  (compartment p)
   Genes: Root_GN7V-47126 or Root_GN7V-56268

1135. Root R RXN-5282 p (Root_MNXR145696_p)
   Root_Mg-PROTOPORPHYRIN-MONOMETHYL-ESTER + Root_NADPH + Root_OXYGEN-MOLECULE + Root_PROTON → Root_13-HYDROXY-MAGNESIUM-PROTOPORP + Root_NADP + Root_WATER  (compartment p)
   Genes: Root_GN7V-65070 or Root_GN7V-67011 or Root_GN7V-47932 or Root_GN7V-64080

1136. Root R RXN-5283 p (Root_MNXR101719_p)
   Root_13-HYDROXY-MAGNESIUM-PROTOPORP + Root_NADPH + Root_OXYGEN-MOLECULE + Root_PROTON → Root_131-OXO-MAGNESIUM-PROTOPORPHYRIN-IX-13-M + Root_NADP + 2 Root_WATER  (compartment p)
   Genes: Root_GN7V-65070 or Root_GN7V-67011 or Root_GN7V-47932 or Root_GN7V-64080

1137. Root R RXN-5284 p (Root_MNXR145690_p)
   Root_131-OXO-MAGNESIUM-PROTOPORPHYRIN-IX-13-M + Root_NADPH + Root_OXYGEN-MOLECULE → Root_DIVINYL-PROTOCHLOROPHYLLIDE-A + Root_NADP + 2 Root_WATER  (compartment p)
   Genes: Root_GN7V-65070 or Root_GN7V-67011 or Root_GN7V-47932 or Root_GN7V-64080

1138. Root R RXN1F-72 p (Root_MNXR151371_p)
   Root_DIVINYL-PROTOCHLOROPHYLLIDE-A + Root_NADPH + Root_PROTON → Root_MONO-VINYL-PROTOCHLOROPHYLLIDE-A + Root_NADP  (compartment p)

1139. Root R RXN1F-10 p (Root_MNXR146096_p)
   Root_MONO-VINYL-PROTOCHLOROPHYLLIDE-A + Root_NADPH + Root_PROTON → Root_CHLOROPHYLLIDE-A + Root_NADP  (compartment p)
   Genes: Root_GN7V-61955 or Root_GN7V-63065 or Root_GN7V-46454

1140. Root R RXN-7658 p (Root_MNXR112253_p)
   Root_GERANYLGERANYL-PP + Root_NADPH + Root_PROTON → Root_CPD-7002 + Root_NADP  (compartment p)

1141. Root R RXN-7659 p (Root_MNXR112254_p)
   Root_CPD-7002 + Root_NADPH + Root_PROTON → Root_CPD-7003 + Root_NADP  (compartment p)

1142. Root R RXN-7660 p (Root_MNXR112255_p)
   Root_CPD-7003 + Root_NADPH + Root_PROTON → Root_NADP + Root_PHYTYL-PYROPHOSPHATE  (compartment p)

1143. Root R RXN-7800 p (Root_MNXR102180_p)
   Root_CPD-7100 + Root_PROTON → Root_2K-4CH3-PENTANOATE + Root_CARBON-DIOXIDE  (compartment p)

1144. Root R RXN-9518 p (Root_MNXR122847_p)
   Root_3-oxo-hexanoyl-ACPs + Root_NADPH + Root_PROTON → Root_NADP + Root_R-3-hydroxyhexanoyl-ACPs  (compartment p)

1145. Root R RXN-9520 p (Root_MNXR122848_p)
   Root_R-3-hydroxyhexanoyl-ACPs → Root_Hex-2-enoyl-ACPs + Root_WATER  (compartment p)

1146. Root R RXN-9524 p (Root_MNXR152679_p)
   Root_3-Oxo-octanoyl-ACPs + Root_NADPH + Root_PROTON → Root_3-Hydroxy-octanoyl-ACPs + Root_NADP  (compartment p)

1147. Root R 4.2.1.59-RXN p (Root_MNXR152641_p)
   Root_3-Hydroxy-octanoyl-ACPs → Root_2-Octenoyl-ACPs + Root_WATER  (compartment p)

1148. Root R RXN-9528 p (Root_MNXR152655_p)
   Root_3-oxo-decanoyl-ACPs + Root_NADPH + Root_PROTON → Root_Beta-hydroxydecanoyl-ACPs + Root_NADP  (compartment p)

1149. Root R RXN-9655 p (Root_MNXR122928_p)
   Root_Beta-hydroxydecanoyl-ACPs → Root_Trans-D2-decenoyl-ACPs + Root_WATER  (compartment p)

1150. Root R RXN-9532 p (Root_MNXR122850_p)
   Root_3-oxo-dodecanoyl-ACPs + Root_NADPH + Root_PROTON → Root_NADP + Root_R-3-hydroxydodecanoyl-ACPs  (compartment p)

1151. Root R RXN-9533 p (Root_MNXR122851_p)
   Root_R-3-hydroxydodecanoyl-ACPs → Root_Dodec-2-enoyl-ACPs + Root_WATER  (compartment p)

1152. Root R RXN-9536 p (Root_MNXR152662_p)
   Root_3-oxo-myristoyl-ACPs + Root_NADPH + Root_PROTON → Root_NADP + Root_R-3-hydroxymyristoyl-ACPs  (compartment p)

1153. Root R RXN-9537 p (Root_MNXR152625_p)
   Root_R-3-hydroxymyristoyl-ACPs → Root_Tetradec-2-enoyl-ACPs + Root_WATER  (compartment p)

1154. Root R RXN-9540 p (Root_MNXR122852_p)
   Root_3-oxo-palmitoyl-ACPs + Root_NADPH + Root_PROTON → Root_NADP + Root_R-3-Hydroxypalmitoyl-ACPs  (compartment p)

1155. Root R 4.2.1.61-RXN p (Root_MNXR115600_p)
   Root_R-3-Hydroxypalmitoyl-ACPs → Root_2-Hexadecenoyl-ACPs + Root_WATER  (compartment p)

1156. Root R RXN0-1461 p (Root_MNXR96880_p)
   Root COPROPORPHYRINOGEN III + Root_OXYGEN-MOLECULE + 2 Root_PROTON → 2 Root_CARBON-DIOXIDE + Root_PROTOPORPHYRINOGEN + 2 Root_WATER  (compartment p)
   Genes: Root_GN7V-53535

1157. Root R PROTOPORGENOXI-RXN p (Root_MNXR103132_p)
   3 Root_OXYGEN-MOLECULE + Root_PROTOPORPHYRINOGEN → 3 Root_HYDROGEN-PEROXIDE + Root PROTOPORPHYRIN IX  (compartment p)
   Genes: Root_GN7V-66107 or Root_GN7V-43672 or Root_GN7V-55416 or Root_GN7V-57197

1158. Root R RXN0-884-NAD p (Root_RXN0-884-NAD_p)
   Root_HYDROXY-METHYL-BUTENYL-DIP + Root_NADH + Root_PROTON → Root_CPD-4211 + Root_NAD + Root_WATER  (compartment p)
   Genes: Root_GN7V-51486 or Root_GN7V-58447

1159. Root R GPPSYN-RXN p (Root_MNXR97512_p)
   Root_CPD-4211 + Root_DELTA3-ISOPENTENYL-PP → Root_GERANYL-PP + Root_PPI  (compartment p)
   Genes: Root_GN7V-64966 or Root_GN7V-42704 or Root_GN7V-44331 or Root_GN7V-45670 or Root_GN7V-45865 or Root_GN7V-50648 or Root_GN7V-56020 or Root_GN7V-60540 or Root_GN7V-60750

1160. Root R FPPSYN-RXN p (Root_MNXR99634_p)
   Root_DELTA3-ISOPENTENYL-PP + Root_GERANYL-PP → Root_FARNESYL-PP + Root_PPI  (compartment p)
   Genes: Root_GN7V-42704 or Root_GN7V-50648 or Root_GN7V-56020 or Root_GN7V-60540 or Root_GN7V-60750

1161. Root R FARNESYLTRANSTRANSFERASE-RXN p (Root_MNXR153607_p)
   Root_DELTA3-ISOPENTENYL-PP + Root_FARNESYL-PP → Root_GERANYLGERANYL-PP + Root_PPI  (compartment p)
   Genes: Root_GN7V-62203 or Root_GN7V-54341 or Root_GN7V-49965 or Root_GN7V-51775 or Root_GN7V-53459 or Root_GN7V-63605 or Root_GN7V-50523 or Root_GN7V-62846 or Root_GN7V-61139 or Root_GN7V-47377

1162. Root R IPPISOM-RXN p (Root_MNXR100796_p)
   Root_DELTA3-ISOPENTENYL-PP ⇌ Root_CPD-4211  (compartment p)
   Genes: Root_GN7V-65186 or Root_GN7V-40787 or Root_GN7V-52738

1163. Root R SHIKIMATE-5-DEHYDROGENASE-RXN p (Root_MNXR104378_p)
   Root_3-DEHYDRO-SHIKIMATE + Root_NADPH + Root_PROTON → Root_NADP + Root_SHIKIMATE  (compartment p)
   Genes: Root_GN7V-58930 or Root_GN7V-59393 or Root_GN7V-52609 or Root_GN7V-63374 or Root_GN7V-64219

1164. Root R SHIKIMATE-KINASE-RXN p (Root_MNXR104379_p)
   Root_ATP + Root_SHIKIMATE → Root_ADP + Root_PROTON + Root_SHIKIMATE-5P  (compartment p)
   Genes: Root_GN7V-65606 or Root_GN7V-45203 or Root_GN7V-45384 or Root_GN7V-49437 or Root_GN7V-60907 or Root_GN7V-64216

1165. Root R 2.5.1.19-RXN p (Root_MNXR103226_p)
   Root_PHOSPHO-ENOL-PYRUVATE + Root_SHIKIMATE-5P → Root_3-ENOLPYRUVYL-SHIKIMATE-5P + Root_Pi  (compartment p)
   Genes: Root_GN7V-40920 or Root_GN7V-63136

1166. Root R CHORISMATE-SYNTHASE-RXN p (Root_MNXR96709_p)
   Root_3-ENOLPYRUVYL-SHIKIMATE-5P → Root_CHORISMATE + Root_Pi  (compartment p)
   Genes: Root_GN7V-44644 or Root_GN7V-61495

1167. Root R ANTHRANSYN-RXN p (Root_MNXR95843_p)
   Root_CHORISMATE + Root_GLN → Root_ANTHRANILATE + Root_GLT + Root_PROTON + Root_PYRUVATE  (compartment p)
   Genes: Root_GN7V-45120 or Root_GN7V-56903 or Root_GN7V-56264 or Root_GN7V-48501 or Root_GN7V-54463 or Root_GN7V-60775 or Root_GN7V-64325

1168. Root R SULFATE-ADENYLYLTRANS-RXN p (Root_MNXR104240_p)
   Root_ATP + Root_PROTON + Root_SULFATE → Root_APS + Root_PPI  (compartment p)
   Genes: Root_GN7V-45513 or Root_GN7V-49196 or Root_GN7V-48687 or Root_GN7V-45934

1169. Root R UROGENDECARBOX-RXN p (Root_MNXR105140_p)
   4 Root_PROTON + Root_UROPORPHYRINOGEN-III → 4 Root_CARBON-DIOXIDE + Root COPROPORPHYRINOGEN III  (compartment p)
   Genes: Root_GN7V-57544 or Root_GN7V-43289 or Root_GN7V-54253 or Root_GN7V-54443

1170. Root R PREPHENATE-TRANSAMINE-RXN p (Root_MNXR149850_p)
   Root_2-KETOGLUTARATE + Root_CPD-659 ⇌ Root_GLT + Root_PREPHENATE  (compartment p)
   Genes: Root_GN7V-55492 or Root_GN7V-63780 or Root_GN7V-48344 or Root_GN7V-50509 or Root_GN7V-62172 or Root_GN7V-48800

1171. Root R CHORISMATEMUT-RXN p (Root_MNXR153201_p)
   Root_CHORISMATE ⇌ Root_PREPHENATE  (compartment p)
   Genes: Root_GN7V-45275 or Root_GN7V-45615 or Root_GN7V-46501 or Root_GN7V-48809 or Root_GN7V-52517 or Root_GN7V-54594 or Root_GN7V-55406 or Root_GN7V-58256 or Root_GN7V-63093 or Root_GN7V-64424

1172. Root R PSERTRANSAM-RXN p (Root_MNXR103225_p)
   Root_3-P-HYDROXYPYRUVATE + Root_GLT → Root_2-KETOGLUTARATE + Root_3-P-SERINE  (compartment p)
   Genes: Root_GN7V-66217 or Root_GN7V-40719 or Root_GN7V-59955 or Root_GN7V-62985

1173. Root R PABASYN-RXN p (Root_MNXR95440_p)
   Root_CHORISMATE + Root_GLN → Root_4-AMINO-4-DEOXYCHORISMATE + Root_GLT  (compartment p)
   Genes: Root_GN7V-48385 or Root_GN7V-50284

1174. Root R ADCLY-RXN p (Root_MNXR95436_p)
   Root_4-AMINO-4-DEOXYCHORISMATE → Root_P-AMINO-BENZOATE + Root_PROTON + Root_PYRUVATE  (compartment p)
   Genes: Root_GN7V-50730 or Root_GN7V-51044 or Root_GN7V-53933 or Root_GN7V-61985 or Root_GN7V-62312

1175. Root R ADENYL-KIN-RXN p (Root_MNXR95450_p)
   Root_AMP + Root_ATP → 2 Root_ADP  (compartment p)
   Genes: Root_GN7V-66511 or Root_GN7V-42186 or Root_GN7V-42576 or Root_GN7V-43034 or Root_GN7V-43101 or Root_GN7V-43222 or Root_GN7V-45076 or Root_GN7V-46322 or Root_GN7V-46627 or Root_GN7V-47378 or Root_GN7V-47649 or Root_GN7V-47889 or Root_GN7V-56104 or Root_GN7V-58443 or Root_GN7V-58456 or Root_GN7V-60018 or Root_GN7V-62314 or Root_GN7V-63430 or Root_GN7V-63706 or Root_GN7V-64152

1176. Root R AIRS-RXN p (Root_MNXR108734_p)
   Root_5-PHOSPHORIBOSYL-N-FORMYLGLYCINEAMIDINE + Root_ATP → Root_5-PHOSPHORIBOSYL-5-AMINOIMIDAZOLE + Root_ADP + Root_PROTON + Root_Pi  (compartment p)
   Genes: Root_GN7V-55901 or Root_GN7V-58031

1177. Root R ASPARTATEKIN-RXN p (Root_MNXR96085_p)
   Root_ATP + Root_L-ASPARTATE → Root_ADP + Root_L-BETA-ASPARTYL-P  (compartment p)
   Genes: Root_GN7V-42560 or Root_GN7V-43545 or Root_GN7V-44712 or Root_GN7V-49052 or Root_GN7V-54425 or Root_GN7V-60591 or Root_GN7V-64126

1178. Root R CMPKI-RXN p (Root_CMPKI-RXN_p)
   Root_ATP + Root_CMP → Root_ADP + Root_CDP  (compartment p)
   Genes: Root_GN7V-54701 or Root_GN7V-57850

1179. Root R GLY3KIN-RXN p (Root_MNXR100328_p)
   Root_ATP + Root_GLYCERATE → Root_ADP + Root_G3P + Root_PROTON  (compartment p)
   Genes: Root_GN7V-41514 or Root_GN7V-45904

1180. Root R PHOSPHORIBULOKINASE-RXN p (Root_MNXR103217_p)
   Root_ATP + Root_RIBULOSE-5P → Root_ADP + Root_D-RIBULOSE-15-P2 + Root_PROTON  (compartment p)
   Genes: Root_GN7V-45042 or Root_GN7V-46588

1181. Root R PRPPSYN-RXN p (Root_MNXR146142_p)
   Root_ATP + Root_RIBOSE-5P → Root_AMP + Root_PROTON + Root_PRPP  (compartment p)
   Genes: Root_GN7V-40519 or Root_GN7V-40545 or Root_GN7V-41199 or Root_GN7V-42011 or Root_GN7V-49448 or Root_GN7V-52088 or Root_GN7V-56598 or Root_GN7V-61153

1182. Root R SAICARSYN-RXN p (Root_MNXR108987_p)
   Root_ATP + Root_L-ASPARTATE + Root_PHOSPHORIBOSYL-CARBOXY-AMINOIMIDAZOLE → Root_ADP + Root_P-RIBOSYL-4-SUCCCARB-AMINOIMIDAZOLE + Root_PROTON + Root_Pi  (compartment p)
   Genes: Root_GN7V-43873 or Root_GN7V-64051

1183. Root R AICARSYN-RXN p (Root_MNXR108966_p)
   Root_P-RIBOSYL-4-SUCCCARB-AMINOIMIDAZOLE → Root_AICAR + Root_FUM  (compartment p)
   Genes: Root_GN7V-46458 or Root_GN7V-54955 or Root_GN7V-64295

1184. Root R AICARTRANSFORM-RXN p (Root_MNXR115676_p)
   Root_10-FORMYL-THF + Root_AICAR → Root_PHOSPHORIBOSYL-FORMAMIDO-CARBOXAMIDE + Root_THF  (compartment p)
   Genes: Root_GN7V-60094 or Root_GN7V-62502

1185. Root R IMPCYCLOHYDROLASE-RXN p (Root_MNXR100783_p)
   Root_PHOSPHORIBOSYL-FORMAMIDO-CARBOXAMIDE → Root_IMP + Root_WATER  (compartment p)
   Genes: Root_GN7V-60094 or Root_GN7V-62502

1186. Root R AMPSYN-RXN p (Root_MNXR95493_p)
   Root_ADENYLOSUCC → Root_AMP + Root_FUM  (compartment p)
   Genes: Root_GN7V-46458 or Root_GN7V-54955 or Root_GN7V-64295

1187. Root R PGLUCISOM-RXN p (Root_MNXR145970_p)
   Root_GLC-6-P ⇌ Root_FRUCTOSE-6P  (compartment p)
   Genes: Root_GN7V-56508 or Root_GN7V-49500 or Root_GN7V-43227 or Root_GN7V-59974 or Root_GN7V-47550

1188. Root R TRIOSEPISOMERIZATION-RXN p (Root_MNXR146574_p)
   Root_GAP ⇌ Root_DIHYDROXY-ACETONE-PHOSPHATE  (compartment p)
   Genes: Root_GN7V-41195 or Root_GN7V-43566 or Root_GN7V-43698 or Root_GN7V-44268 or Root_GN7V-44948 or Root_GN7V-49009

1189. Root R RIBULP3EPIM-RXN p (Root_MNXR104083_p)
   Root_RIBULOSE-5P ⇌ Root_XYLULOSE-5-PHOSPHATE  (compartment p)
   Genes: Root_GN7V-41309 or Root_GN7V-41776 or Root_GN7V-44965 or Root_GN7V-61836

1190. Root R RIB5PISOM-RXN p (Root_MNXR146354_p)
   Root_RIBOSE-5P ⇌ Root_RIBULOSE-5P  (compartment p)
   Genes: Root_GN7V-65029 or Root_GN7V-65221 or Root_GN7V-65586 or Root_GN7V-44832 or Root_GN7V-49691 or Root_GN7V-49897 or Root_GN7V-51962 or Root_GN7V-57111

1191. Root R RXN-Mg-PROTOPORPHYRIN-METHYLESTER-SYN p (Root_RXN-Mg-PROTOPORPHYRIN-METHYLESTER-SYN_p)
   Root_Mg-PROTOPORPHYRIN + Root_S-ADENOSYLMETHIONINE → Root_ADENOSYL-HOMO-CYS + Root_Mg-PROTOPORPHYRIN-MONOMETHYL-ESTER  (compartment p)
   Genes: Root_GN7V-66228 or Root_GN7V-61878 or Root_GN7V-63594

1192. Root R SERINE-O-ACETTRAN-RXN p (Root_MNXR104275_p)
   Root_ACETYL-COA + Root_SER → Root_ACETYLSERINE + Root_CO-A  (compartment p)
   Genes: Root_GN7V-44308 or Root_GN7V-44907 or Root_GN7V-51161 or Root_GN7V-52357 or Root_GN7V-53129 or Root_GN7V-54891 or Root_GN7V-55149 or Root_GN7V-57443 or Root_GN7V-62125 or Root_GN7V-63283 or Root_GN7V-63617 or Root_GN7V-63880

1193. Root R ACSERLY-RXN p (Root_MNXR97007_p)
   Root_ACETYLSERINE + Root_HS → Root_ACET + Root_CYS + Root_PROTON  (compartment p)
   Genes: Root_GN7V-50667 or Root_GN7V-42479 or Root_GN7V-51730 or Root_GN7V-63511 or Root_GN7V-57535 or Root_GN7V-44668 or Root_GN7V-56155 or Root_GN7V-49692 or Root_GN7V-42488 or Root_GN7V-63010 or Root_GN7V-52588 or Root_GN7V-63498 or Root_GN7V-47216 or Root_GN7V-42587 or Root_GN7V-47574 or Root_GN7V-54571 or Root_GN7V-56201 or Root_GN7V-48837 or Root_GN7V-58988

1194. Root R UROGENIIISYN-RXN p (Root_MNXR105139_p)
   Root_HYDROXYMETHYLBILANE → Root_UROPORPHYRINOGEN-III + Root_WATER  (compartment p)
   Genes: Root_GN7V-57424 or Root_GN7V-58710

1195. Root R 4.2.1.58-RXN p (Root_MNXR115599_p)
   Root_Beta-3-hydroxybutyryl-ACPs → Root_Crotonyl-ACPs + Root_WATER  (compartment p)
   Genes: Root_GN7V-50499 or Root_GN7V-53944 or Root_GN7V-64691 or Root_GN7V-66817 or Root_GN7V-67236

1196. Root R CELLULOSE-SYNTHASE-UDP-FORMING-RXN c (Root_CELLULOSE-SYNTHASE-UDP-FORMING-RXN_c)
   Root_UDP-GLUCOSE → Root_CELLULOSE + Root_PROTON + Root_UDP  (cytosol)
   Genes: Root_GN7V-65475 or Root_GN7V-41012 or Root_GN7V-41082 or Root_GN7V-42567 or Root_GN7V-42790 or Root_GN7V-44026 or Root_GN7V-44174 or Root_GN7V-44503 or Root_GN7V-44858 or Root_GN7V-44897 or Root_GN7V-45176 or Root_GN7V-45179 or Root_GN7V-45264 or Root_GN7V-45639 or Root_GN7V-45903 or Root_GN7V-46533 or Root_GN7V-46755 or Root_GN7V-46950 or Root_GN7V-47758 or Root_GN7V-47877 or Root_GN7V-48070 or Root_GN7V-48115 or Root_GN7V-48358 or Root_GN7V-48919 or Root_GN7V-49792 or Root_GN7V-50888 or Root_GN7V-51037 or Root_GN7V-51192 or Root_GN7V-53794 or Root_GN7V-53955 or Root_GN7V-53987 or Root_GN7V-54811 or Root_GN7V-55070 or Root_GN7V-55747 or Root_GN7V-56222 or Root_GN7V-56713 or Root_GN7V-57147 or Root_GN7V-57756 or Root_GN7V-57979 or Root_GN7V-58575 or Root_GN7V-58597 or Root_GN7V-59794 or Root_GN7V-60258 or Root_GN7V-60543 or Root_GN7V-60598 or Root_GN7V-61318 or Root_GN7V-62414 or Root_GN7V-62938 or Root_GN7V-62964 or Root_GN7V-63045 or Root_GN7V-63252 or Root_GN7V-63476 or Root_GN7V-63528

1197. Root R DIAMINOPIMEPIM-RXN p (Root_MNXR97143_p)
   Root_LL-DIAMINOPIMELATE ⇌ Root_MESO-DIAMINOPIMELATE  (compartment p)
   Genes: Root_GN7V-56552 or Root_GN7V-62720

1198. Root R IPPISOM-RXN c (Root_MNXR100796_c)
   Root_DELTA3-ISOPENTENYL-PP ⇌ Root_CPD-4211  (cytosol)
   Genes: Root_GN7V-65186 or Root_GN7V-40787 or Root_GN7V-52738

1199. Root R PHENYLALANINE-AMMONIA-LYASE-RXN c (Root_MNXR106649_c)
   Root_PHE → Root_AMMONIUM + Root_CPD-674  (cytosol)
   Genes: Root_GN7V-43974 or Root_GN7V-44073 or Root_GN7V-49999 or Root_GN7V-53008 or Root_GN7V-55390 or Root_GN7V-61343 or Root_GN7V-63379 or Root_GN7V-63870

1200. Root R PHOSPHOMEVALONATE-KINASE-RXN x (Root_MNXR146087_x)
   Root_ATP + Root_CPD-499 → Root_ADP + Root_CPD-641  (compartment x)
   Genes: Root_GN7V-52565 or Root_GN7V-63151

1201. Root R DIPHOSPHOMEVALONTE-DECARBOXYLASE-RXN x (Root_MNXR153392_x)
   Root_ATP + Root_CPD-641 → Root_ADP + Root_CARBON-DIOXIDE + Root_DELTA3-ISOPENTENYL-PP + Root_Pi  (compartment x)
   Genes: Root_GN7V-40834 or Root_GN7V-63310

1202. Root R IPPISOM-RXN x (Root_MNXR100796_x)
   Root_DELTA3-ISOPENTENYL-PP ⇌ Root_CPD-4211  (compartment x)
   Genes: Root_GN7V-65186 or Root_GN7V-40787 or Root_GN7V-52738

1203. Root R PRAISOM-RXN p (Root_MNXR103156_p)
   Root_N-5-PHOSPHORIBOSYL-ANTHRANILATE ⇌ Root_CARBOXYPHENYLAMINO-DEOXYRIBULOSE-P  (compartment p)
   Genes: Root_GN7V-46890 or Root_GN7V-47929

1204. Root R RXN-14047 c (Root_MNXR118496_c)
   Root_CIT → Root_THREO-DS-ISO-CITRATE  (cytosol)
   Genes: Root_GN7V-65505 or Root_GN7V-65581 or Root_GN7V-66543 or Root_GN7V-66916 or Root_GN7V-60027 or Root_GN7V-52038 or Root_GN7V-56776 or Root_GN7V-58050 or Root_GN7V-55513 or Root_GN7V-42623 or Root_GN7V-46281 or Root_GN7V-54208 or Root_GN7V-56050 or Root_GN7V-58920

1205. Root R RXN-14301 c (Root_MNXR112155_c)
   Root_MET → Root_CPD-15056 + Root_CPD-7671 + Root_PROTON  (cytosol)
   Genes: Root_GN7V-46373 or Root_GN7V-57871 or Root_GN7V-42135 or Root_GN7V-64903 or Root_GN7V-66305

1206. Root R RXN-15121 c (Root_MNXR114401_c)
   Root_CPD-15056 → Root_CPD-16013  (cytosol)

1207. Root R RXN0-6491 c (Root_MNXR123304_c)
   Root_DI-H-OROTATE + Root_Ubiquinones → Root_OROTATE + Root_Ubiquinols  (cytosol)
   Genes: Root_GN7V-51930 or Root_GN7V-62675

1208. Root R RXNQT-4305 c (Root_RXNQT-4305_c)
   Root_L-GAMMA-GLUTAMYLCYSTEINE → Root_5-OXOPROLINE + Root_CYS  (cytosol)

1209. Root R THYMIDYLATESYN-RXN m (Root_MNXR123914_m)
   Root_DUMP + Root_METHYLENE-THF → Root_DIHYDROFOLATE + Root_TMP  (mitochondrion)
   Genes: Root_GN7V-54769 or Root_GN7V-59039 or Root_GN7V-62268 or Root_GN7V-62526 or Root_G-7081

1210. Root R DIHYDROFOLATEREDUCT-RXN m (Root_MNXR115841_m)
   Root_DIHYDROFOLATE + Root_NADPH + Root_PROTON → Root_NADP + Root_THF  (mitochondrion)
   Genes: Root_G-7081 or Root_GN7V-65138 or Root_GN7V-66144 or Root_GN7V-67142 or Root_GN7V-62526 or Root_GN7V-59039 or Root_GN7V-54769 or Root_GN7V-62268 or Root_G-7081

1211. Root R ISOCITDEH-RXN m (Root_MNXR115983_m)
   Root_NADP + Root_THREO-DS-ISO-CITRATE ⇌ Root_2-KETOGLUTARATE + Root_CARBON-DIOXIDE + Root_NADPH  (mitochondrion)
   Genes: Root_GN7V-41191 or Root_GN7V-41964 or Root_GN7V-49349 or Root_GN7V-50896 or Root_GN7V-54368 or Root_GN7V-59138

1212. Root R RXN0-5224 m (Root_._m)
   Root_HCO3 + Root_PROTON ⇌ Root_CARBON-DIOXIDE + Root_WATER  (mitochondrion)

1213. Root R ACONITATEDEHYDR-RXN m (Root_MNXR95386_m)
   Root_CIT ⇌ Root_CIS-ACONITATE + Root_WATER  (mitochondrion)
   Genes: Root_GN7V-65505 or Root_GN7V-65581 or Root_GN7V-66543 or Root_GN7V-66916 or Root_GN7V-42623 or Root_GN7V-46281 or Root_GN7V-52038 or Root_GN7V-54208 or Root_GN7V-55513 or Root_GN7V-56050 or Root_GN7V-56776 or Root_GN7V-58050 or Root_GN7V-58920 or Root_GN7V-60027

1214. Root R ACONITATEHYDR-RXN m (Root_MNXR115664_m)
   Root_CIS-ACONITATE + Root_WATER → Root_THREO-DS-ISO-CITRATE  (mitochondrion)
   Genes: Root_GN7V-52038 or Root_GN7V-58050 or Root_GN7V-56776 or Root_GN7V-60027 or Root_GN7V-42623 or Root_GN7V-55513 or Root_GN7V-65505 or Root_GN7V-65581 or Root_GN7V-66543 or Root_GN7V-66916 or Root_GN7V-46281 or Root_GN7V-54208 or Root_GN7V-56050 or Root_GN7V-58920

1215. Root R ISOCITRATE-DEHYDROGENASE-NAD+-RXN m (Root_MNXR115984_m)
   Root_NAD + Root_THREO-DS-ISO-CITRATE → Root_2-KETOGLUTARATE + Root_CARBON-DIOXIDE + Root_NADH  (mitochondrion)
   Genes: Root_GN7V-46777 or Root_GN7V-50461 or Root_GN7V-50577 or Root_GN7V-53572 or Root_GN7V-59720 or Root_GN7V-63534

1216. Root R MALATE-DEH-RXN m (Root_MNXR101439_m)
   Root_MAL + Root_NAD ⇌ Root_NADH + Root OXALACETIC ACID + Root_PROTON  (mitochondrion)
   Genes: Root_GN7V-64411 or Root_GN7V-63744 or Root_GN7V-62670 or Root_GN7V-61234 or Root_GN7V-60222 or Root_GN7V-58493 or Root_GN7V-55246 or Root_GN7V-52413 or Root_GN7V-51674 or Root_GN7V-43584 or Root_GN7V-43515 or Root_GN7V-41749 or Root_GN7V-41749 or Root_GN7V-43515 or Root_GN7V-43584 or Root_GN7V-51674 or Root_GN7V-52413 or Root_GN7V-55246 or Root_GN7V-58493 or Root_GN7V-60222 or Root_GN7V-61234 or Root_GN7V-62670 or Root_GN7V-63744 or Root_GN7V-64411

1217. Root R NADH-DEHYDROG-A-RXN m (Root_MNXR116078_m)
   Root_NADH + 5 Root_PROTON + Root_Ubiquinones → Root_NAD + 4 Root_Pumped-PROTON + Root_Ubiquinols  (mitochondrion)
   Genes: Root_GN7V-61469 or Root_GN7V-43324 or Root_GN7V-51945 or Root_GN7V-53195 or Root_GN7V-51519 or Root_GN7V-60364 or Root_GN7V-64605 or Root_GN7V-64651 or Root_GN7V-64700 or Root_GN7V-64736 or Root_GN7V-64766 or Root_GN7V-64956 or Root_GN7V-65924 or Root_GN7V-66134 or Root_GN7V-66148 or Root_GN7V-66244 or Root_GN7V-66433 or Root_GN7V-66604 or Root_GN7V-66760 or Root_GN7V-66990 or Root_GN7V-67019 or Root_GN7V-67251 or Root_GN7V-41811 or Root_GN7V-41976 or Root_GN7V-42149 or Root_GN7V-42166 or Root_GN7V-42450 or Root_GN7V-42641 or Root_GN7V-42824 or Root_GN7V-42862 or Root_GN7V-43091 or Root_GN7V-43140 or Root_GN7V-44101 or Root_GN7V-44337 or Root_GN7V-44580 or Root_GN7V-44741 or Root_GN7V-44991 or Root_GN7V-45258 or Root_GN7V-45525 or Root_GN7V-45899 or Root_GN7V-46053 or Root_GN7V-46084 or Root_GN7V-46600 or Root_GN7V-47457 or Root_GN7V-47583 or Root_GN7V-48293 or Root_GN7V-48671 or Root_GN7V-50341 or Root_GN7V-51214 or Root_GN7V-51373 or Root_GN7V-52547 or Root_GN7V-52715 or Root_GN7V-52918 or Root_GN7V-53909 or Root_GN7V-53974 or Root_GN7V-54144 or Root_GN7V-55921 or Root_GN7V-56269 or Root_GN7V-56512 or Root_GN7V-56885 or Root_GN7V-57916 or Root_GN7V-57946 or Root_GN7V-58072 or Root_GN7V-58407 or Root_GN7V-58677 or Root_GN7V-59238 or Root_GN7V-59241 or Root_GN7V-60934 or Root_GN7V-60939 or Root_GN7V-60949 or Root_GN7V-61421 or Root_GN7V-62106 or Root_GN7V-62157 or Root_GN7V-62370 or Root_GN7V-62485 or Root_GN7V-62486 or Root_GN7V-62658 or Root_GN7V-62792 or Root_GN7V-63210 or Root_GN7V-63566 or Root_GN7V-63732 or Root_GN7V-63803 or Root_GN7V-64124 or Root_GN7V-64210

1218. Root R 1.10.2.2-RXN m (Root_MNXR139901_m)
   2 Root_Cytochromes-C-Oxidized + 2 Root_PROTON + Root_Ubiquinols → 2 Root_Cytochromes-C-Reduced + 4 Root_Pumped-PROTON + Root_Ubiquinones  (mitochondrion)
   Genes: Root_GN7V-62533 or Root_GN7V-58054 or Root_GN7V-56641 or Root_GN7V-50242 or Root_GN7V-58854 or Root_GN7V-58656 or Root_GN7V-65609

1219. Root R 1.5.5.1-RXN m (Root_1.5.5.1-RXN_m)
   Root_ETF-Reduced + Root_Ubiquinones → Root_ETF-Oxidized + Root_PROTON + Root_Ubiquinols  (mitochondrion)
   Genes: Root_GN7V-65935 or Root_GN7V-43893

1220. Root R CYTOCHROME-C-OXIDASE-RXN m (Root_MNXR140037_m)
   4 Root_Cytochromes-C-Reduced + Root_OXYGEN-MOLECULE + 8 Root_PROTON → 4 Root_Cytochromes-C-Oxidized + 4 Root_Pumped-PROTON + 2 Root_WATER  (mitochondrion)
   Genes: Root_GN7V-64745 or Root_GN7V-64942 or Root_GN7V-65492 or Root_GN7V-66112 or Root_GN7V-66335 or Root_GN7V-66408 or Root_GN7V-67132 or Root_GN7V-40494 or Root_GN7V-43583 or Root_GN7V-44134 or Root_GN7V-48949 or Root_GN7V-52361 or Root_GN7V-55853 or Root_GN7V-57584 or Root_GN7V-58965 or Root_GN7V-61741

1221. Root R GALACTONOLACTONE-DEHYDROGENASE-RXN m (Root_MNXR140061_m)
   Root_CPD-330 + 2 Root_Cytochromes-C-Oxidized → Root_ASCORBATE + 2 Root_Cytochromes-C-Reduced + 3 Root_PROTON  (mitochondrion)
   Genes: Root_GN7V-51519 or Root_GN7V-60364

1222. Root R GLUTARYL-COA-DEHYDROG-RXN m (Root_MNXR115931_m)
   Root_FAD + Root_GLUTARYL-COA + Root_PROTON → Root_FADH2 + Root_GLUTACONYL-COA  (mitochondrion)

1223. Root R FAD reg m (Root_FAD_reg_m)
   Root_FADH2 + Root_Ubiquinones → Root_FAD + Root_PROTON + Root_Ubiquinols  (mitochondrion)

1224. Root R H+ PPiase m (Root_H+_PPiase_m)
   Root_PPI + Root_PROTON + Root_WATER ⇌ 2 Root_Pi + 2 Root_Pumped-PROTON  (mitochondrion)

1225. Root R Mitochondrial ATP Synthase m (Root_Mitochondrial_ATP_Synthase_m)
   3 Root_ADP + 3 Root_Pi + 10 Root_Pumped-PROTON → 3 Root_ATP + 7 Root_PROTON + 3 Root_WATER  (mitochondrion)

1226. Root R RXN0-1134 m (Root_MNXR123105_m)
   Root_Enzyme-N6-lipoyl-L-lysine + Root_PROTON + Root_PYRUVATE → Root_CARBON-DIOXIDE + Root_Enzyme-N6-S-acetyldihydrolipoyl-L-lysine  (mitochondrion)
   Genes: Root_GN7V-66878 or Root_GN7V-40604 or Root_GN7V-41167 or Root_GN7V-42546 or Root_GN7V-42893 or Root_GN7V-43790 or Root_GN7V-47748 or Root_GN7V-53347 or Root_GN7V-55230 or Root_GN7V-58083 or Root_GN7V-60183 or Root_GN7V-60989 or Root_GN7V-61290 or Root_GN7V-61487 or Root_GN7V-62290 or Root_GN7V-63345 or Root_GN7V-63509

1227. Root R RXN0-1133 m (Root_MNXR123104_m)
   Root_CO-A + Root_Enzyme-N6-S-acetyldihydrolipoyl-L-lysine → Root_ACETYL-COA + Root_Enzyme-N6-dihydrolipoyl-L-lysine  (mitochondrion)
   Genes: Root_GN7V-60478 or Root_GN7V-57659 or Root_GN7V-63380 or Root_GN7V-62858 or Root_GN7V-56825 or Root_GN7V-54436 or Root_GN7V-41574 or Root_GN7V-47075

1228. Root R RXN0-1132 m (Root_MNXR123103_m)
   Root_Enzyme-N6-dihydrolipoyl-L-lysine + Root_NAD → Root_Enzyme-N6-lipoyl-L-lysine + Root_NADH + Root_PROTON  (mitochondrion)
   Genes: Root_GN7V-66877

1229. Root R RXN0-5330-(NAD) m (Root_RXN0-5330-(NAD)_m)
   Root_NADH + Root_PROTON + Root_Ubiquinones → Root_NAD + Root_Ubiquinols  (mitochondrion)
   Genes: Root_GN7V-58428 or Root_GN7V-45650 or Root_GN7V-63423 or Root_GN7V-44520 or Root_GN7V-62194 or Root_GN7V-62049 or Root_GN7V-43963 or Root_GN7V-43845 or Root_GN7V-55833 or Root_GN7V-61933 or Root_GN7V-42805 or Root_GN7V-41653 or Root_GN7V-47605 or Root_GN7V-53288 or Root_GN7V-64914 or Root_GN7V-64985 or Root_GN7V-65231 or Root_GN7V-65255 or Root_GN7V-65277 or Root_GN7V-65322 or Root_GN7V-65435 or Root_GN7V-65471 or Root_GN7V-66053 or Root_GN7V-66880

1230. Root R 2-KETO-ADIPATE-DEHYDROG-RXN m (Root_MNXR94818_m)
   Root_2K-ADIPATE + Root_CO-A + Root_NAD → Root_CARBON-DIOXIDE + Root_GLUTARYL-COA + Root_NADH  (mitochondrion)

1231. Root R 2KETO-4METHYL-PENTANOATE-DEHYDROG-RXN m (Root_MNXR102172_m)
   Root_2K-4CH3-PENTANOATE + Root_CO-A + Root_NAD → Root_CARBON-DIOXIDE + Root_ISOVALERYL-COA + Root_NADH  (mitochondrion)
   Genes: Root_GN7V-45148 or Root_GN7V-60634 or Root_GN7V-54381 or Root_GN7V-47835 or Root_GN7V-59495 or Root_GN7V-53108

1232. Root R RXN0-2301 m (Root_MNXR123141_m)
   Root_ETF-Oxidized + Root_ISOVALERYL-COA + Root_PROTON → Root_3-METHYL-CROTONYL-COA + Root_ETF-Reduced  (mitochondrion)
   Genes: Root_GN7V-51206 or Root_GN7V-41755

1233. Root R METHYLCROTONYL-COA-CARBOXYLASE-RXN m (Root_MNXR101411_m)
   Root_3-METHYL-CROTONYL-COA + Root_ATP + Root_HCO3 → Root_ADP + Root_PROTON + Root_Pi + Root_TRANS-3-METHYL-GLUTACONYL-COA  (mitochondrion)
   Genes: Root_GN7V-56179 or Root_GN7V-56544 or Root_GN7V-58981 or Root_GN7V-60185

1234. Root R RXN0-5330-(NADP) m (Root_RXN0-5330-(NADP)_m)
   Root_NADPH + Root_PROTON + Root_Ubiquinones → Root_NADP + Root_Ubiquinols  (mitochondrion)
   Genes: Root_GN7V-58428 or Root_GN7V-45650 or Root_GN7V-63423 or Root_GN7V-44520 or Root_GN7V-62194 or Root_GN7V-62049 or Root_GN7V-43963 or Root_GN7V-43845 or Root_GN7V-55833 or Root_GN7V-61933 or Root_GN7V-42805 or Root_GN7V-41653 or Root_GN7V-47605 or Root_GN7V-53288 or Root_GN7V-64914 or Root_GN7V-64985 or Root_GN7V-65231 or Root_GN7V-65255 or Root_GN7V-65277 or Root_GN7V-65322 or Root_GN7V-65435 or Root_GN7V-65471 or Root_GN7V-66053 or Root_GN7V-66880